Glycine, serine and threonine metabolism in Coxiella burnetii RSA 493
Subsystem of Coxiella burnetii RSA 493 (ModelSEED/ProjectNotebooks), a genome-scale metabolic model of Coxiella burnetii RSA 493. It holds 16 reactions and 17 genes.
The model file names no subsystems; reactions are grouped by the subsystem or pathway that their identifiers have in BiGG, VMH, KEGG or MetaCyc, so a group may be only a fragment of its pathway.

reaction | equation | compartment | EC | gene rule | PMID
3-Phosphoserine:2-oxoglutarate aminotransferase | phosphoserine + 2-Oxoglutarate <-> 3-Phosphonooxypyruvate + L-Glutamate | cytosol | 2.6.1.52 | peg_501 | -
3-Phospho-D-glycerate:NAD+ 2-oxidoreductase | NAD + 3-Phosphoglycerate <-> NADH + H+ + 3-Phosphonooxypyruvate | cytosol | 1.1.1.95 | peg_1656 | -
ATP:L-aspartate 4-phosphotransferase | H+ + L-Aspartate + ATP <-> ADP + 4-Phospho-L-aspartate | cytosol | 2.7.2.4 | GAP | -
L-Aspartate-4-semialdehyde:NADP+ oxidoreductase (phosphorylating) | NADPH + 4-Phospho-L-aspartate -> NADP + L-Aspartate4-semialdehyde + Phosphate | cytosol | 1.2.1.11 | peg_837 | -
L-Homoserine:NAD+ oxidoreductase | NAD + L-Homoserine <-> NADH + H+ + L-Aspartate4-semialdehyde | cytosol | 1.1.1.3 | peg_1759 | -
L-Homoserine:NADP+ oxidoreductase | NADP + L-Homoserine <-> H+ + NADPH + L-Aspartate4-semialdehyde | cytosol | 1.1.1.3 | peg_1759 | -
L-Cystathionine Lysteine-lyase (deaminating) | Cystathionine + H2O -> NH3 + L-Cysteine + 2-Oxobutyrate | cytosol | 4.4.1.1 | peg_1942 | -
L-Threonine:NAD+ oxidoreductase | NAD + L-Threonine <-> NADH + H+ + L-2-Amino-acetoacetate | cytosol | 1.1.1.103 | peg_106 | -
Succinyl-CoA:glycine C-succinyl-transferase(decarboxylating) | Glycine + Acetyl-CoA <-> L-2-Amino-acetoacetate + CoA | cytosol | 2.3.1.29 | peg_105 | -
Aminoacetic acid:oxygen oxidoreductase (deaminating) | Glycine + H2O + O2 -> NH3 + Glyoxalate + H2O2 | cytosol | 1.4.3.19, 1.4.3.2, 1.4.3.3 | peg_317 | -
dihydrolipoylprotein:NAD+ oxidoreductase | NAD + Dihydrolipolprotein <-> NADH + H+ + Lipoylprotein | cytosol | 1.8.1.4 | peg_1640 and peg_1639 and peg_1638 | -
glycine:lipoylprotein oxidoreductase (decarboxylating and | H+ + Glycine + Lipoylprotein -> S-Aminomethyldihydrolipoylprotein + CO2 | cytosol | 1.4.4.2 | peg_1639 and peg_1638 | -
S-aminomethyldihydrolipoylprotein:(6S)-tetrahydrofolate | Tetrahydrofolate + S-Aminomethyldihydrolipoylprotein -> NH3 + 5-10-Methylenetetrahydrofolate + Dihydrolipolprotein | cytosol | 2.1.2.10 | peg_1641 and peg_1640 | -
5,10-Methylenetetrahydrofolate:glycine hydroxymethyltransferase | Glycine + H2O + 5-10-Methylenetetrahydrofolate <-> L-Serine + Tetrahydrofolate | cytosol | 2.1.2.1 | peg_1347 | -
L-serine ammonia-lyase | L-Serine -> NH3 + Pyruvate | cytosol | 4.2.1.13, 4.3.1.17, 4.3.1.19 | peg_184 | -
L-Serine hydro-lyase (adding indoleglycerol-phosphate) | L-Serine + Indoleglycerol phosphate <-> L-Tryptophan + H2O + Glyceraldehyde3-phosphate | cytosol | 4.2.1.20 | peg_1097 and peg_1096 | -